Urea cycle in Laribacter hongkongensis HLHK9
Subsystem of AGORA 1.03 Laribacter hongkongensis HLHK9, a genome-scale metabolic model of Laribacter hongkongensis HLHK9. It holds 5 reactions and 8 genes.

1. N-acetylglutamate synthase, EC 2.3.1.1
   Acetyl-CoA + L-glutamate(1-) -> N-acetyl-L-glutamate(2-) + CoA + H+  (cytosol)
   Genes: 557598.5.peg.2195 or 557598.5.peg.2588 or 557598.5.peg.2590 or 557598.3.peg.876

2. N-acetyl-g-glutamyl-phosphate reductase, EC 1.2.1.38
   2-acetamido-5-oxopentanoate + NADP+ + phosphate <-> N-acetyl-L-gamma-glutamyl phosphate(3-) + H+ + NADPH  (cytosol)
   Genes: 557598.5.peg.899

3. L-Glutamate 5-Semialdehyde Dehydratase (Spontaneous)
   L-Glutamate 5-semialdehyde -> 1-Pyrroline-5-carboxylate + H2O + H+  (cytosol)

4. ornithine carbamoyltransferase, EC 2.1.3.3
   Carbamoyl phosphate + Ornithine <-> L-citrulline + H+ + phosphate  (cytosol)
   Genes: 557598.5.peg.2556 or 557598.5.peg.2551

5. Ornithine Decarboxylase, EC 4.1.1.17
   H+ + Ornithine -> CO2 + Putrescine  (cytosol)
   Genes: 557598.5.peg.991